# Riboflavin metabolism - Bifidobacterium adolescentis JCM 19861
KEGG pathway bfj00740
Organism: Bifidobacterium adolescentis JCM 19861 (Prokaryotes > Bacteria > Actinomycetota > Bifidobacterium)
Derived from the reference map by orthology, which does not show that the pathway is active here.
Class: Metabolism > Metabolism of cofactors and vitamins

Reactions:
2,5-Diamino-6-(5-phospho-D-ribosylamino)pyrimidin-4(3H)-one => 5-Amino-6-(5'-phosphoribosylamino)uracil. 2,5-Diamino-6-(5-phospho-D-ribosylamino)pyrimidin-4(3H)-one + H2O <=> 5-Amino-6-(5'-phosphoribosylamino)uracil + Ammonia (R03459, EC 3.5.4.26). Catalysed by diaminohydroxyphosphoribosylaminopyrimidine deaminase / 5-amino-6-(5-phosphoribosylamino)uracil reductase: B19861_04030.
5-Amino-6-(5'-phosphoribosylamino)uracil => 5-Amino-6-(5'-phospho-D-ribitylamino)uracil. 5-Amino-6-(5'-phospho-D-ribitylamino)uracil + NADP+ <=> 5-Amino-6-(5'-phosphoribosylamino)uracil + NADPH + H+ (R03458, EC 1.1.1.193). Catalysed by diaminohydroxyphosphoribosylaminopyrimidine deaminase / 5-amino-6-(5-phosphoribosylamino)uracil reductase: B19861_04030.
Riboflavin => FMN. ATP + Riboflavin <=> ADP + FMN (R00549, EC 2.7.1.26). Catalysed by riboflavin kinase / FMN adenylyltransferase: B19861_03530.
FMN => FAD. ATP + FMN <=> Diphosphate + FAD (R00161, EC 2.7.7.2). Catalysed by riboflavin kinase / FMN adenylyltransferase: B19861_03530.
FMN => Reduced FMN. Reduced FMN + NADP+ <=> FMN + NADPH + H+ (R05706, EC 1.5.1.38). Catalysed by FMN reductase (NADPH): B19861_18050.
Dimethylallyl diphosphate => Dimethylallyl phosphate. Dimethylallyl diphosphate + H2O <=> Dimethylallyl phosphate + Orthophosphate (R12896, EC 3.6.1.-). Catalysed by ADP-ribose diphosphatase: B19861_07570.
Prenol => Dimethylallyl phosphate. Prenol + ATP <=> Dimethylallyl phosphate + ADP (R12897, EC 2.7.1.-). Catalysed by hydroxyethylthiazole kinase: B19861_14490.
